One subsystem of iJL197 (jclachance/iJL208), a genome-scale metabolic model of an organism or community that the file does not name: 12 reactions and 15 genes.

- ATP + Dihydroxyacetone => ADP + Dihydroxyacetone phosphate + H+ in the cytosol. dihydroxyacetone kinase (EC 2.7.1.29), encoded by Mfl229. Closed in the default model.
- D-Fructose 1,6-bisphosphate <=> Dihydroxyacetone phosphate + Glyceraldehyde 3-phosphate in the cytosol. fructose-bisphosphate aldolase (EC 4.1.2.13), encoded by Mfl644.
- Dihydroxyacetone phosphate <=> Glyceraldehyde 3-phosphate in the cytosol. triose-phosphate isomerase (EC 5.3.1.1), encoded by tpiA [Mfl504].
- Glyceraldehyde 3-phosphate + NAD+ + Phosphate <=> 3-Phospho-D-glyceroyl phosphate + H+ + NADH in the cytosol. glyceraldehyde-3-phosphate dehydrogenase (EC 1.2.1.12, 1.2.1.59), encoded by Mfl578.
- 3-Phospho-D-glycerate + ATP <=> 3-Phospho-D-glyceroyl phosphate + ADP in the cytosol. phosphoglycerate kinase (EC 2.7.2.3), encoded by pgk [Mfl577].
- Glyceraldehyde 3-phosphate + H2O + NADP+ <=> 3-Phospho-D-glycerate + 2 H+ + NADPH in the cytosol. glyceraldehyde-3-phosphate dehydrogenase (NADP), encoded by putA [Mfl259].
- D-Glycerate 2-phosphate <=> 3-Phospho-D-glycerate in the cytosol. phosphoglycerate mutase (EC 5.4.2.1, 5.4.2.11, 5.4.2.12), encoded by Mfl502.
- D-Glycerate 2-phosphate <=> H2O + Phosphoenolpyruvate in the cytosol. enolase (EC 4.2.1.11), encoded by eno [Mfl468].
- ATP + D-Glucose => ADP + D-Glucose 6-phosphate + H+ in the cytosol. hexokinase (D-glucose:ATP) (EC 2.7.1.1, 2.7.1.2), encoded by Mfl497.
- D-Glucose 6-phosphate <=> D-Fructose 6-phosphate in the cytosol. glucose-6-phosphate isomerase (EC 5.3.1.9), encoded by pgi [Mfl254].
- ATP + D-Fructose 6-phosphate => ADP + D-Fructose 1,6-bisphosphate + H+ in the cytosol. phosphofructokinase (EC 2.7.1.11), encoded by pfkA [Mfl174].
- CoA + NAD+ + Pyruvate => Acetyl-CoA + CO2 + NADH in the cytosol. pyruvate dehydrogenase (EC 1.2.1, 1.2.1.51, 1.2.4.1), encoded by Mfl041 and Mfl042 and (Mfl039 and Mfl040).

Genes: Mfl229, eno, Mfl644, Mfl578, putA, Mfl497, Mfl041, Mfl042, Mfl039, Mfl040, pfkA, pgi, pgk, Mfl502, tpiA

Subsystem: Glycolysis/Gluconeogenesis